Pathway: Metabolic pathways - Bacillus subtilis subsp. subtilis 6051-HGW (part 7 of 8)
KEGG pathway bsh01100
Organism: Bacillus subtilis subsp. subtilis 6051-HGW (Prokaryotes > Bacteria > Bacilli > Bacillus)
Projected from a reference pathway through KEGG orthologs, so not all of it need apply to this organism.

## Further reactions
  L-Homocysteine <=> L-Methionine. S-Methyl-L-methionine + L-Homocysteine <=> 2 L-Methionine (R11063, EC 2.1.1.10). Catalysed by homocysteine S-methyltransferase: ybgG (BSU6051_02410).
  meso-2,6-Diaminoheptanedioate <=> UDP-N-acetylmuramoyl-L-alanyl-gamma-D-glutamyl-meso-2,6-diaminopimelate. ATP + UDP-N-acetylmuramoyl-L-alanyl-D-glutamate + meso-2,6-Diaminoheptanedioate <=> ADP + Orthophosphate + UDP-N-acetylmuramoyl-L-alanyl-gamma-D-glutamyl-meso-2,6-diaminopimelate (R02788, EC 6.3.2.13). Catalysed by UDP-N-acetylmuramoyl-L-alanyl-D-glutamate--2,6-diaminopimelate ligase: murE (BSU6051_15180).
  UDP-N-acetylmuramoyl-L-alanyl-gamma-D-glutamyl-meso-2,6-diaminopimelate <=> UDP-N-acetylmuramoyl-L-alanyl-D-glutamyl-6-carboxy-L-lysyl-D-alanyl-D-alanine. ATP + UDP-N-acetylmuramoyl-L-alanyl-gamma-D-glutamyl-meso-2,6-diaminopimelate + D-Alanyl-D-alanine <=> ADP + Orthophosphate + UDP-N-acetylmuramoyl-L-alanyl-D-glutamyl-6-carboxy-L-lysyl-D-alanyl-D-alanine (R04617, EC 6.3.2.10). Catalysed by UDP-N-acetylmuramoyl-tripeptide--D-alanyl-D-alanine ligase: murF (BSU6051_04570).
  UDP-N-acetylmuramoyl-L-alanyl-D-glutamyl-6-carboxy-L-lysyl-D-alanyl-D-alanine <=> Undecaprenyl-diphospho-N-acetylmuramoyl-L-alanyl-D-glutamyl-meso-2,6-diaminopimeloyl-D-alanyl-D-alanine. UDP-N-acetylmuramoyl-L-alanyl-D-glutamyl-6-carboxy-L-lysyl-D-alanyl-D-alanine + di-trans,poly-cis-Undecaprenyl phosphate <=> UMP + Undecaprenyl-diphospho-N-acetylmuramoyl-L-alanyl-D-glutamyl-meso-2,6-diaminopimeloyl-D-alanyl-D-alanine (R05630, EC 2.7.8.13). Catalysed by phospho-N-acetylmuramoyl-pentapeptide-transferase: mraY (BSU6051_15190).
  Undecaprenyl-diphospho-N-acetylmuramoyl-L-alanyl-D-glutamyl-meso-2,6-diaminopimeloyl-D-alanyl-D-alanine <=> Undecaprenyl-diphospho-N-acetylmuramoyl-(N-acetylglucosamine)-L-alanyl-D-glutamyl-meso-2,6-diaminopimeloyl-D-alanyl-D-alanine. Undecaprenyl-diphospho-N-acetylmuramoyl-L-alanyl-D-glutamyl-meso-2,6-diaminopimeloyl-D-alanyl-D-alanine + UDP-N-acetyl-alpha-D-glucosamine <=> Undecaprenyl-diphospho-N-acetylmuramoyl-(N-acetylglucosamine)-L-alanyl-D-glutamyl-meso-2,6-diaminopimeloyl-D-alanyl-D-alanine + UDP (R05032, EC 2.4.1.227). Catalysed by UDP-N-acetylglucosamine--N-acetylmuramyl-(pentapeptide) pyrophosphoryl-undecaprenol N-acetylglucosamine transferase: murG (BSU6051_15220).
  Sucrose <=> D-Glucose + D-Fructose. Sucrose + H2O <=> D-Fructose + D-Glucose (R00801, EC 3.2.1.10, 3.2.1.20, 3.2.1.26). Catalysed by oligo-1,6-glucosidase: ycdG, malL; alpha-glucosidase: yugT (BSU6051_31290); beta-fructofuranosidase: sacA (BSU6051_38040).
  D-Glucose <=> Sucrose. D-Glucose + Levan <=> Sucrose + Levan (R05140, EC 2.4.1.10). Catalysed by levansucrase: sacB (BSU6051_34450).
  alpha,alpha'-Trehalose 6-phosphate <=> D-Glucose. H2O + alpha,alpha'-Trehalose 6-phosphate <=> D-Glucose + D-Glucose 6-phosphate (R00837, EC 3.2.1.122, 3.2.1.93). Catalysed by trehalose-6-phosphate hydrolase: treA (BSU6051_07810); maltose-6'-phosphate glucosidase: malA (BSU6051_08180).
  Cellulose <=> Cellodextrin. Cellulose + H2O <=> Cellulose + Cellodextrin (R11307, EC 3.2.1.4). Catalysed by endoglucanase: eglS (BSU6051_18130).
  Cellodextrin <=> Cellobiose (R11308, EC 3.2.1.4). Catalysed by endoglucanase: eglS.
  D-Glucuronolactone <=> D-Glucarate. D-Glucuronolactone + NAD+ + 2 H2O <=> D-Glucarate + NADH + H+ (R02957, EC 1.2.1.3). Catalysed by aldehyde dehydrogenase (NAD+): dhaS, ywdH, aldY, aldX.
  D-Glucarate <=> 5-Dehydro-4-deoxy-D-glucarate. D-Glucarate <=> 5-Dehydro-4-deoxy-D-glucarate + H2O (R02752, EC 4.2.1.40). Catalysed by glucarate dehydratase: gudD (BSU6051_02490).
  5-Dehydro-4-deoxy-D-glucarate <=> 2,5-Dioxopentanoate. 5-Dehydro-4-deoxy-D-glucarate <=> 2,5-Dioxopentanoate + H2O + CO2 (R02279, EC 4.2.1.41). Catalysed by 5-dehydro-4-deoxyglucarate dehydratase: ycbC (BSU6051_02460).
  2,5-Dioxopentanoate <=> 2-Oxoglutarate. 2,5-Dioxopentanoate + NAD+ + H2O <=> 2-Oxoglutarate + NADH + H+ (R11768, EC 1.2.1.-). Catalysed by alpha-ketoglutaric semialdehyde dehydrogenase: ycbD (BSU6051_02470).
  D-Glucarate <=> 2-Dehydro-3-deoxy-D-glucarate. D-Glucarate <=> 2-Dehydro-3-deoxy-D-glucarate + H2O (R08056, EC 4.2.1.40). Catalysed by glucarate dehydratase: gudD.
  L-Xylulose <=> L-Xylulose 1-phosphate. ATP + L-Xylulose <=> ADP + L-Xylulose 1-phosphate (R01902, EC 2.7.1.5). Catalysed by rhamnulokinase: yulC (BSU6051_31200).
  L-Arabinose <=> L-Ribulose (R01761, EC 5.3.1.4). Catalysed by L-arabinose isomerase: araA (BSU6051_28800).
  O-Succinyl-L-homoserine <=> 2-Oxobutanoate. O-Succinyl-L-homoserine + H2O <=> 2-Oxobutanoate + Succinate + Ammonia (R00999, EC 2.5.1.48). Catalysed by cystathionine gamma-synthase: metI.
  O-Succinyl-L-homoserine <=> L-Homocysteine. O-Succinyl-L-homoserine + Hydrogen sulfide <=> L-Homocysteine + Succinate (R01288, EC 2.5.1.48). Catalysed by cystathionine gamma-synthase: metI.
  Indole-3-acetaldehyde <=> Indole-3-acetate. Indole-3-acetaldehyde + NAD+ + H2O <=> Indole-3-acetate + NADH + H+ (R02678, EC 1.2.1.3). Catalysed by aldehyde dehydrogenase (NAD+): dhaS, ywdH, aldY, aldX.
  L-Tryptophan <=> Indolepyruvate. L-Tryptophan + H2O + Oxygen <=> Indolepyruvate + Ammonia + Hydrogen peroxide (R00677, EC 1.4.3.2). Catalysed by L-amino-acid oxidase: yobN.
  3-Hydroxyanthranilate <=> Cinnavalininate. 2 3-Hydroxyanthranilate + 4 Oxygen <=> Cinnavalininate + 2 Superoxide + 2 Hydrogen peroxide + 2 H+ (R02670, EC 1.11.1.6). Catalysed by catalase: katA (BSU6051_08820), katX (BSU6051_38630), katE (BSU6051_39050).
  Nicotinate D-ribonucleotide <=> Nicotinate. Nicotinate D-ribonucleotide + Diphosphate + ADP + Orthophosphate <=> Nicotinate + 5-Phospho-alpha-D-ribose 1-diphosphate + ATP + H2O + H+ (R01724, EC 6.3.4.21). Catalysed by nicotinate phosphoribosyltransferase: pncB (BSU6051_31750).
  Nicotinate D-ribonucleotide <=> Nicotinate D-ribonucleoside. Nicotinate D-ribonucleotide + H2O <=> Nicotinate D-ribonucleoside + Orthophosphate (R03346, EC 3.1.3.5). Catalysed by 2',3'-cyclic-nucleotide 2'-phosphodiesterase / 3'-nucleotidase / 5'-nucleotidase: yfkN.
  Nicotinate D-ribonucleoside <=> Nicotinate. Nicotinate D-ribonucleoside + Orthophosphate <=> Nicotinate + alpha-D-Ribose 1-phosphate + H+ (R02295, EC 2.4.2.1). Catalysed by purine-nucleoside phosphorylase: pupG; purine-nucleoside phosphorylase: deoD.
  NAD+ <=> NADP+. ATP + NAD+ <=> ADP + NADP+ (R00104, EC 2.7.1.23). Catalysed by NAD+ kinase: ppnKA (BSU6051_11610), ppnKB (BSU6051_29540).
  NAD+ <=> Nicotinamide. NAD+ + Histone N6-acetyl-L-lysine + H2O <=> Nicotinamide + Histone-L-lysine + O-Acetyl-ADP-ribose + H+ (R10633, EC 2.3.1.286). Catalysed by NAD-dependent protein deacetylase/lipoamidase: yhdZ (BSU6051_09650).
  NAD+ <=> Nicotinamide. NAD+ + Protein N6-acetyl-L-lysine + H2O <=> Nicotinamide + Protein lysine + O-Acetyl-ADP-ribose + H+ (R10634, EC 2.3.1.286). Catalysed by NAD-dependent protein deacetylase/lipoamidase: yhdZ.
  dGDP <=> dGTP. dGTP + Pyruvate <=> dGDP + Phosphoenolpyruvate (R01858, EC 2.7.1.40). Catalysed by pyruvate kinase: pyk.
  dGDP <=> dGMP. ATP + dGMP <=> ADP + dGDP (R02090, EC 2.7.4.8). Catalysed by guanylate kinase: gmk.
  dCDP <=> dCMP. ATP + dCMP <=> ADP + dCDP (R01665, EC 2.7.4.25). Catalysed by CMP/dCMP kinase: cmk.
  4-Methyl-2-oxopentanoate <=> L-Leucine. L-Leucine + H2O + NAD+ <=> 4-Methyl-2-oxopentanoate + Ammonia + NADH + H+ (R01088, EC 1.4.1.9). Catalysed by leucine dehydrogenase: bcd.
  Links Enzyme N6-(lipoyl)lysine + 4-Methyl-2-oxopentanoate and [Dihydrolipoyllysine-residue (2-methylpropanoyl)transferase] S-(3-methylbutanoyl)dihydrolipoyllysine. 4-Methyl-2-oxopentanoate + Enzyme N6-(lipoyl)lysine <=> [Dihydrolipoyllysine-residue (2-methylpropanoyl)transferase] S-(3-methylbutanoyl)dihydrolipoyllysine + CO2 (R01702, EC 1.2.4.4). Catalysed by 2-oxoisovalerate dehydrogenase E1 component subunit alpha: bkdAA; 2-oxoisovalerate dehydrogenase E1 component subunit beta: bkdAB.
  1,4-beta-D-Mannan <=> D-Mannose. 1,4-beta-D-Mannan + (n-1) H2O <=> n D-Mannose (R01332, EC 3.2.1.78). Catalysed by mannan endo-1,4-beta-mannosidase: gmuG (BSU6051_05880).
  L-Alanine <=> Pyruvate. L-Alanine + NAD+ + H2O <=> Pyruvate + Ammonia + NADH + H+ (R00396, EC 1.4.1.1). Catalysed by alanine dehydrogenase: ald (BSU6051_31930).
  L-Alanine <=> D-Alanine (R00401, EC 5.1.1.1). Catalysed by alanine racemase: alrA (BSU6051_04640), alrB (BSU6051_17640).
  2,3-Dihydroxytoluene <=> 2-Hydroxy-6-keto-2,4-heptadienoate. 2,3-Dihydroxytoluene + Oxygen <=> 2-Hydroxy-6-keto-2,4-heptadienoate (R04089, EC 1.13.11.2). Catalysed by catechol 2,3-dioxygenase: catE.
  Formate <=> CO2. Formate + NAD+ <=> H+ + CO2 + NADH (R00519, EC 1.17.1.9). Catalysed by formate dehydrogenase major subunit: yjgC (BSU6051_12160), yrhE (BSU6051_27220).
  Formate <=> Oxalate. Oxalate <=> Formate + CO2 (R00522, EC 4.1.1.2). Catalysed by oxalate decarboxylase: yoaN (BSU6051_18670), oxdC (BSU6051_33240).
  N(omega)-Hydroxyarginine <=> Nitric oxide. 2 N(omega)-Hydroxyarginine + Reduced flavodoxin + 2 Oxygen <=> 2 L-Citrulline + 2 Nitric oxide + Oxidized flavodoxin + 2 H2O (R11713, EC 1.14.14.47). Catalysed by nitric-oxide synthase, bacterial: nosA (BSU6051_07630).
  L-Arginine <=> D-Arginine (R00567, EC 5.1.1.10). Catalysed by amino-acid racemase: racX.
  D-Arginine <=> 5-Guanidino-2-oxopentanoate. D-Arginine + 2-Oxo acid <=> 5-Guanidino-2-oxopentanoate + D-Amino acid (R02924, EC 2.6.1.21). Catalysed by D-alanine transaminase: dat.
  L-Arginine <=> N(omega)-Hydroxyarginine. 2 L-Arginine + 2 Reduced flavodoxin + 2 Oxygen <=> 2 N(omega)-Hydroxyarginine + 2 Oxidized flavodoxin + 2 H2O (R11712, EC 1.14.14.47). Catalysed by nitric-oxide synthase, bacterial: nosA.
  L-Citrulline <=> L-Arginine. 2 L-Arginine + 3 Reduced flavodoxin + 4 Oxygen <=> 2 L-Citrulline + 2 Nitric oxide + 3 Oxidized flavodoxin + 4 H2O (R11711, EC 1.14.14.47). Catalysed by nitric-oxide synthase, bacterial: nosA.
  Indole <=> L-Tryptophan. L-Serine + Indole <=> L-Tryptophan + H2O (R00674, EC 4.2.1.20). Catalysed by tryptophan synthase alpha chain: trpA; tryptophan synthase beta chain: trpB.
  Pyridoxamine phosphate <=> Pyridoxamine. ATP + Pyridoxamine <=> ADP + Pyridoxamine phosphate (R02493, EC 2.7.1.35). Catalysed by pyridoxine kinase: pdxK.
  D-Glucono-1,5-lactone <=> beta-D-Glucose. beta-D-Glucose + NAD+ <=> D-Glucono-1,5-lactone + NADH + H+ (R01520, EC 1.1.1.47). Catalysed by glucose 1-dehydrogenase: ycdF (BSU6051_02830), gdh (BSU6051_03930).
  D-Glucono-1,5-lactone <=> beta-D-Glucose. beta-D-Glucose + NADP+ <=> D-Glucono-1,5-lactone + NADPH + H+ (R01521, EC 1.1.1.47). Catalysed by glucose 1-dehydrogenase: ycdF, gdh.
  D-Gluconic acid <=> 6-Phospho-D-gluconate. ATP + D-Gluconic acid <=> ADP + 6-Phospho-D-gluconate (R01737, EC 2.7.1.12). Catalysed by gluconokinase: gntK (BSU6051_40060).
  2-Dehydro-3-deoxy-D-gluconate <=> (4S)-4,6-Dihydroxy-2,5-dioxohexanoate. 2-Dehydro-3-deoxy-D-gluconate + NAD+ <=> (4S)-4,6-Dihydroxy-2,5-dioxohexanoate + NADH + H+ (R01542, EC 1.1.1.127). Catalysed by 2-dehydro-3-deoxy-D-gluconate 5-dehydrogenase: kduD (BSU6051_22140).
  O-Phospho-L-serine <=> L-Cysteine. O-Phospho-L-serine + Hydrogen sulfide <=> L-Cysteine + Orthophosphate (R07274, EC 2.5.1.47). Catalysed by cysteine synthase: cysK, ytkP.
  Thiamine <=> 5-(2-Hydroxyethyl)-4-methylthiazole + 4-Amino-5-hydroxymethyl-2-methylpyrimidine. Thiamine + H2O <=> 4-Amino-5-hydroxymethyl-2-methylpyrimidine + 5-(2-Hydroxyethyl)-4-methylthiazole + H+ (R02133, EC 3.5.99.2). Catalysed by thiaminase (transcriptional activator TenA): tenA (BSU6051_11650).
  N-Formyl-4-amino-5-aminomethyl-2-methylpyrimidine <=> 4-Amino-5-aminomethyl-2-methylpyrimidine. N-Formyl-4-amino-5-aminomethyl-2-methylpyrimidine + H2O <=> 4-Amino-5-aminomethyl-2-methylpyrimidine + Formate (R11313, EC 3.5.1.-). Catalysed by formylaminopyrimidine deformylase: thiQ (BSU6051_15350).
  4-Amino-5-aminomethyl-2-methylpyrimidine <=> 4-Amino-5-hydroxymethyl-2-methylpyrimidine. 4-Amino-5-aminomethyl-2-methylpyrimidine + H2O <=> 4-Amino-5-hydroxymethyl-2-methylpyrimidine + Ammonia (R09993, EC 3.5.99.2). Catalysed by thiaminase (transcriptional activator TenA): tenA.
  Tryptamine <=> Indole-3-acetaldehyde. Tryptamine + H2O + Oxygen <=> Indole-3-acetaldehyde + Ammonia + Hydrogen peroxide (R02173, EC 1.4.3.4). Catalysed by monoamine oxidase: yobN.
  Thymine <=> Thymidine. Thymidine + Orthophosphate <=> Thymine + 2-Deoxy-D-ribose 1-phosphate (R01570, EC 2.4.2.2). Catalysed by pyrimidine-nucleoside phosphorylase: pdp.
  Thymidine <=> dTMP. ATP + Thymidine <=> ADP + dTMP (R01567, EC 2.7.1.21). Catalysed by thymidine kinase: tdk (BSU6051_37060).
  dTTP <=> dTMP. dTTP + H2O <=> dTMP + Diphosphate (R11323, EC 3.6.1.-). Catalysed by nucleoside triphosphate pyrophosphatase: maf.
  Thymidine <=> dTMP. dTMP + H2O <=> Thymidine + Orthophosphate (R01569, EC 3.1.3.5). Catalysed by 2',3'-cyclic-nucleotide 2'-phosphodiesterase / 3'-nucleotidase / 5'-nucleotidase: yfkN.
  7,8-Diaminononanoate <=> 8-Amino-7-(carboxyamino)nonanoate. 7,8-Diaminononanoate + CO2 <=> 8-Amino-7-(carboxyamino)nonanoate (R12933, EC 6.3.3.3). Catalysed by dethiobiotin synthetase: bioD.
  3-Hydroxypimeloyl-CoA <=> 3-Oxopimeloyl-CoA. 3-Hydroxypimeloyl-CoA + NAD+ <=> 3-Oxopimeloyl-CoA + NADH + H+ (R05305, EC 1.1.1.35). Catalysed by 3-hydroxyacyl-CoA dehydrogenase: fadN.
  3-Oxopimeloyl-CoA <=> Glutaryl-CoA. 3-Oxopimeloyl-CoA + CoA <=> Glutaryl-CoA + Acetyl-CoA (R05586, EC 2.3.1.16). Catalysed by acetyl-CoA acyltransferase: fadA.
  Biotin <=> Biotinyl-5'-AMP. ATP + Biotin <=> Diphosphate + Biotinyl-5'-AMP (R01074, EC 6.3.4.15). Catalysed by BirA family transcriptional regulator, biotin operon repressor / biotin---[acetyl-CoA-carboxylase] ligase: birA (BSU6051_22440).
  Biotinyl-5'-AMP <=> Holo-[carboxylase]. Biotinyl-5'-AMP + Apo-[carboxylase] <=> AMP + Holo-[carboxylase] (R05145, EC 6.3.4.15). Catalysed by BirA family transcriptional regulator, biotin operon repressor / biotin---[acetyl-CoA-carboxylase] ligase: birA.
  Allantoate <=> (S)-Ureidoglycine. Allantoate + H2O <=> (S)-Ureidoglycine + Ammonia + CO2 (R02423, EC 3.5.3.9). Catalysed by allantoate deiminase: pucF (BSU6051_32530).
  Urea <=> HCO3-. Urea + 2 H2O <=> HCO3- + 2 Ammonia (R13420, EC 3.5.1.5). Catalysed by urease subunit alpha: ureC (BSU6051_36640); urease subunit beta: ureB (BSU6051_36650); urease subunit gamma: ureA (BSU6051_36660).
  HCO3- <=> CO2. HCO3- + H+ <=> CO2 + H2O (R10092, EC 4.2.1.1). Catalysed by carbonic anhydrase: ytiB (BSU6051_30690), yvdA (BSU6051_34670); carbonic anhydrase: ytoA (BSU6051_30520).
  (S)-Ureidoglycine <=> Glycine. (S)-Ureidoglycine + Glyoxylate <=> Glycine + Oxalureate (R10908, EC 2.6.1.112). Catalysed by (S)-ureidoglycine---glyoxylate transaminase: pucG (BSU6051_32520).
  Starch <=> Dextrin. Starch <=> Dextrin + Maltose (R02112, EC 3.2.1.1, 3.2.1.133). Catalysed by alpha-amylase: amyE (BSU6051_03040); cyclomaltodextrinase / maltogenic alpha-amylase / neopullulanase: mdxD (BSU6051_34620).
  Cyclomaltodextrin <=> Maltodextrin. Cyclomaltodextrin + H2O <=> Maltodextrin (R03122, EC 3.2.1.54). Catalysed by cyclomaltodextrinase / maltogenic alpha-amylase / neopullulanase: mdxD.
  Maltodextrin <=> Maltose. Maltodextrin + H2O <=> Maltose (R11262, EC 3.2.1.1, 3.2.1.133). Catalysed by alpha-amylase: amyE; cyclomaltodextrinase / maltogenic alpha-amylase / neopullulanase: mdxD.
  Maltose <=> D-Glucose. Maltose + H2O <=> 2 D-Glucose (R00028, EC 3.2.1.20). Catalysed by alpha-glucosidase: yugT.
  Maltose <=> D-Glucose. Maltose + Orthophosphate <=> D-Glucose + beta-D-Glucose 1-phosphate (R01555, EC 2.4.1.8). Catalysed by maltose phosphorylase: malK (BSU6051_34570).
  Tetrahydrobiopterin <=> 7,8-Dihydrobiopterin. Tetrahydrobiopterin + NADP+ <=> 7,8-Dihydrobiopterin + NADPH + H+ (R11765, EC 1.5.1.3). Catalysed by dihydrofolate reductase: dfrA.
  Tyramine <=> 4-Hydroxyphenylacetaldehyde. Tyramine + H2O + Oxygen <=> 4-Hydroxyphenylacetaldehyde + Ammonia + Hydrogen peroxide (R02382, EC 1.4.3.4). Catalysed by monoamine oxidase: yobN.
  Reduced FMN <=> FMN. Reduced FMN + NADP+ <=> FMN + NADPH + H+ (R05706, EC 1.5.1.38, 1.5.1.39). Catalysed by FMN reductase (NADPH): nfrA (BSU6051_38110); FMN reductase [NAD(P)H]: ycnD.
  Reduced FMN <=> Prenylated FMNH2. Dimethylallyl phosphate + Reduced FMN <=> Prenylated FMNH2 + Orthophosphate (R11225, EC 2.5.1.129). Catalysed by flavin prenyltransferase: ubiX.
  L-Ribulose 5-phosphate <=> L-Ribulose. ATP + L-Ribulose <=> ADP + L-Ribulose 5-phosphate (R02439, EC 2.7.1.16). Catalysed by L-ribulokinase: araB.
  Formaldehyde <=> Formate. Formaldehyde + NAD+ + H2O <=> Formate + NADH + H+ (R00604, EC 1.2.1.46). Catalysed by glutathione-independent formaldehyde dehydrogenase: yycR (BSU6051_40250).
  S-(Hydroxymethyl)glutathione <=> S-Formylglutathione. S-(Hydroxymethyl)glutathione + NAD+ <=> S-Formylglutathione + NADH + H+ (R06983, EC 1.1.1.284). Catalysed by S-(hydroxymethyl)glutathione dehydrogenase / alcohol dehydrogenase: adhB.
  Molybdoenzyme molybdenum cofactor <=> Guanylyl molybdenum cofactor. Molybdoenzyme molybdenum cofactor + GTP <=> Guanylyl molybdenum cofactor + Diphosphate (R11581, EC 2.7.7.77). Catalysed by molybdenum cofactor guanylyltransferase: mobA (BSU6051_14260).
  Dopamine <=> 3,4-Dihydroxyphenylacetaldehyde. Dopamine + H2O + Oxygen <=> 3,4-Dihydroxyphenylacetaldehyde + Ammonia + Hydrogen peroxide (R04300, EC 1.4.3.4). Catalysed by monoamine oxidase: yobN.
  3-Methoxytyramine <=> 3-Methoxy-4-hydroxyphenylacetaldehyde. 3-Methoxytyramine + H2O + Oxygen <=> 3-Methoxy-4-hydroxyphenylacetaldehyde + Hydrogen peroxide + Ammonia (R04890, EC 1.4.3.4). Catalysed by monoamine oxidase: yobN.
  5-Oxoproline <=> L-Glutamate. ATP + 5-Oxoproline + 2 H2O <=> ADP + Orthophosphate + L-Glutamate (R00251, EC 3.5.2.9). Catalysed by 5-oxoprolinase (ATP-hydrolysing) subunit A: ycsF (BSU6051_04050).
  Propanoate <=> Propanoyl-CoA. ATP + Propanoate + CoA <=> AMP + Diphosphate + Propanoyl-CoA (R00925, EC 6.2.1.1). Catalysed by acetyl-CoA synthetase: ytcI, acsA.
  Propanoate <=> Propanoyl phosphate. ATP + Propanoate <=> ADP + Propanoyl phosphate (R01353, EC 2.7.2.1). Catalysed by acetate kinase: ackA.
  D-Tagatose 6-phosphate <=> D-Tagatose 1,6-bisphosphate. D-Tagatose 6-phosphate + ATP <=> D-Tagatose 1,6-bisphosphate + ADP (R03236, EC 2.7.1.11). Catalysed by 6-phosphofructokinase 1: pfkA.
  D-Tagatose 6-phosphate <=> D-Tagatose 1,6-bisphosphate. CTP + D-Tagatose 6-phosphate <=> CDP + D-Tagatose 1,6-bisphosphate (R03237, EC 2.7.1.11). Catalysed by 6-phosphofructokinase 1: pfkA.
  D-Tagatose 6-phosphate <=> D-Tagatose 1,6-bisphosphate. UTP + D-Tagatose 6-phosphate <=> UDP + D-Tagatose 1,6-bisphosphate (R03238, EC 2.7.1.11). Catalysed by 6-phosphofructokinase 1: pfkA.
  D-Tagatose 6-phosphate <=> D-Tagatose 1,6-bisphosphate. ITP + D-Tagatose 6-phosphate <=> IDP + D-Tagatose 1,6-bisphosphate (R03239, EC 2.7.1.11). Catalysed by 6-phosphofructokinase 1: pfkA.
  myo-Inositol 4-phosphate <=> myo-Inositol. myo-Inositol 4-phosphate + H2O <=> myo-Inositol + Orthophosphate (R01186, EC 3.1.3.25). Catalysed by myo-inositol-1(or 4)-monophosphatase: suhB.
  4-Aminobutyraldehyde <=> 4-Aminobutanoate. 4-Aminobutyraldehyde + NADP+ + H2O <=> 4-Aminobutanoate + NADPH + H+ (R01986, EC 1.2.1.3). Catalysed by aldehyde dehydrogenase (NAD+): dhaS, ywdH, aldY, aldX.
  4-Aminobutyraldehyde <=> 4-Aminobutanoate. 4-Aminobutyraldehyde + NAD+ + H2O <=> 4-Aminobutanoate + NADH + H+ (R02549, EC 1.2.1.3). Catalysed by aldehyde dehydrogenase (NAD+): dhaS, ywdH, aldY, aldX.
  Putrescine <=> N-Acetylputrescine. Acetyl-CoA + Putrescine <=> CoA + N-Acetylputrescine (R01154, EC 2.3.1.57). Catalysed by diamine N-acetyltransferase: bltD (BSU6051_26600).
  L-Noradrenaline <=> 3,4-Dihydroxymandelaldehyde. L-Noradrenaline + H2O + Oxygen <=> 3,4-Dihydroxymandelaldehyde + Ammonia + Hydrogen peroxide (R02532, EC 1.4.3.4). Catalysed by monoamine oxidase: yobN.
  3,4-Dihydroxymandelaldehyde <=> L-Adrenaline. L-Adrenaline + H2O + Oxygen <=> 3,4-Dihydroxymandelaldehyde + Methylamine + Hydrogen peroxide (R02919, EC 1.4.3.4). Catalysed by monoamine oxidase: yobN.
  L-Metanephrine <=> 3-Methoxy-4-hydroxyphenylglycolaldehyde. L-Metanephrine + H2O + Oxygen <=> 3-Methoxy-4-hydroxyphenylglycolaldehyde + Hydrogen peroxide + Methylamine (R04894, EC 1.4.3.4). Catalysed by monoamine oxidase: yobN.
  3,4-Dihydroxymandelaldehyde <=> 3,4-Dihydroxyphenylethyleneglycol. 3,4-Dihydroxyphenylethyleneglycol + NAD+ <=> 3,4-Dihydroxymandelaldehyde + NADH + H+ (R04880, EC 1.1.1.1). Catalysed by S-(hydroxymethyl)glutathione dehydrogenase / alcohol dehydrogenase: adhB.
  L-Normetanephrine <=> 3-Methoxy-4-hydroxyphenylglycolaldehyde. L-Normetanephrine + H2O + Oxygen <=> 3-Methoxy-4-hydroxyphenylglycolaldehyde + Ammonia + Hydrogen peroxide (R04893, EC 1.4.3.4). Catalysed by monoamine oxidase: yobN.
  L-Glutamate 5-semialdehyde <=> L-Glutamate. L-Glutamate 5-semialdehyde + NAD+ + H2O <=> L-Glutamate + NADH + H+ (R00245, EC 1.2.1.88). Catalysed by 1-pyrroline-5-carboxylate dehydrogenase: ycgN, rocA.
  3'-Phosphoadenylyl sulfate <=> Adenylyl sulfate. 3'-Phosphoadenylyl sulfate + H2O <=> Adenylyl sulfate + Orthophosphate (R00508, EC 3.1.3.7). Catalysed by bifunctional oligoribonuclease and PAP phosphatase NrnA: nrnA (BSU6051_29250).
  D-Galactose <=> D-Tagatose (R13545, EC 5.3.1.4). Catalysed by L-arabinose isomerase: araA.
  Arabinan <=> L-Arabinose. Arabinan + H2O <=> Arabinan + L-Arabinose (R01762, EC 3.2.1.55). Catalysed by alpha-L-arabinofuranosidase: xsa (BSU6051_28510), abfA (BSU6051_28720); arabinoxylan arabinofuranohydrolase: xynD (BSU6051_18160).
  Lactose <=> alpha-D-Glucose + D-Galactose. Lactose + H2O <=> alpha-D-Glucose + D-Galactose (R01678, EC 3.2.1.23). Catalysed by beta-galactosidase: yesZ (BSU6051_07080).
  Raffinose <=> Sucrose. Raffinose + H2O <=> D-Galactose + Sucrose (R01103, EC 3.2.1.22). Catalysed by alpha-galactosidase: melA (BSU6051_30300).
  Raffinose <=> Melibiose. Raffinose + H2O <=> Melibiose + D-Fructose (R02410, EC 3.2.1.26). Catalysed by beta-fructofuranosidase: sacA.
  Melibiose <=> D-Glucose. Melibiose + H2O <=> D-Galactose + D-Glucose (R01101, EC 3.2.1.22). Catalysed by alpha-galactosidase: melA.
  Stachyose <=> D-Gal alpha 1->6D-Gal alpha 1->6D-Glucose. Stachyose + H2O <=> D-Gal alpha 1->6D-Gal alpha 1->6D-Glucose + D-Fructose (R03635, EC 3.2.1.26). Catalysed by beta-fructofuranosidase: sacA.
  D-Gal alpha 1->6D-Gal alpha 1->6D-Glucose <=> D-Galactose. D-Gal alpha 1->6D-Gal alpha 1->6D-Glucose + H2O <=> D-Galactose + Melibiose (R05549, EC 3.2.1.22). Catalysed by alpha-galactosidase: melA.
  Raffinose <=> Stachyose. Stachyose + H2O <=> Raffinose + D-Galactose (R03634, EC 3.2.1.22). Catalysed by alpha-galactosidase: melA.
  sn-Glycerol 3-phosphate <=> Glycerone phosphate. sn-Glycerol 3-phosphate + NAD+ <=> Glycerone phosphate + NADH + H+ (R00842, EC 1.1.1.94). Catalysed by glycerol-3-phosphate dehydrogenase (NAD(P)+): gpsA (BSU6051_22830).
  sn-Glycerol 3-phosphate <=> Glycerone phosphate. sn-Glycerol 3-phosphate + NADP+ <=> Glycerone phosphate + NADPH + H+ (R00844, EC 1.1.1.94). Catalysed by glycerol-3-phosphate dehydrogenase (NAD(P)+): gpsA.
  sn-Glycerol 3-phosphate <=> Glycerol. ATP + Glycerol <=> ADP + sn-Glycerol 3-phosphate (R00847, EC 2.7.1.30). Catalysed by glycerol kinase: glpK (BSU6051_09290).
  sn-Glycerol 3-phosphate <=> Glycerone phosphate. sn-Glycerol 3-phosphate + FAD <=> Glycerone phosphate + FADH2 (R00848, EC 1.1.5.3). Catalysed by glycerol-3-phosphate dehydrogenase: glpD (BSU6051_09300).
  sn-Glycerol 3-phosphate <=> 1-Acyl-sn-glycerol 3-phosphate. Acyl phosphate + sn-Glycerol 3-phosphate <=> 1-Acyl-sn-glycerol 3-phosphate + Orthophosphate (R12241, EC 2.3.1.275). Catalysed by acyl phosphate:glycerol-3-phosphate acyltransferase: plsY (BSU6051_18070).
  1,2-Diacyl-sn-glycerol <=> Phosphatidate. ATP + 1,2-Diacyl-sn-glycerol <=> ADP + Phosphatidate (R02240, EC 2.7.1.107). Catalysed by diacylglycerol kinase (ATP): dagK (BSU6051_06720).
  1,2-Diacyl-sn-glycerol <=> 3-D-Glucosyl-1,2-diacylglycerol. UDP-glucose + 1,2-Diacyl-sn-glycerol <=> UDP + 3-D-Glucosyl-1,2-diacylglycerol (R02689, EC 2.4.1.315). Catalysed by processive 1,2-diacylglycerol beta-glucosyltransferase: ugtP (BSU6051_21920).
  3-D-Glucosyl-1,2-diacylglycerol <=> Diglucosyldiacylglycerol. 3-D-Glucosyl-1,2-diacylglycerol + UDP-glucose <=> Diglucosyldiacylglycerol + UDP (R04377, EC 2.4.1.315). Catalysed by processive 1,2-diacylglycerol beta-glucosyltransferase: ugtP.
  Diglucosyldiacylglycerol <=> Glycerophosphoglycoglycerolipid. Phosphatidylglycerol + Diglucosyldiacylglycerol <=> 1,2-Diacyl-sn-glycerol + Glycerophosphoglycoglycerolipid (R05081, EC 2.7.8.20). Catalysed by lipoteichoic acid synthase: ltaSA (BSU6051_07260), yflE (BSU6051_07710), yqgS (BSU6051_24840), yvgJ (BSU6051_33360).
  alpha-Kojibiosyldiacylglycerol <=> Glycerophosphoglycoglycerolipid. Phosphatidylglycerol + alpha-Kojibiosyldiacylglycerol <=> 1,2-Diacyl-sn-glycerol + Glycerophosphoglycoglycerolipid (R10849, EC 2.7.8.20). Catalysed by lipoteichoic acid synthase: ltaSA, yflE, yqgS, yvgJ.
  N-Acetyl-D-glucosamine 6-phosphate <=> D-Glucosamine 6-phosphate. N-Acetyl-D-glucosamine 6-phosphate + H2O <=> D-Glucosamine 6-phosphate + Acetate (R02059, EC 3.5.1.25). Catalysed by N-acetylglucosamine-6-phosphate deacetylase: nagA (BSU6051_35010).
  N-Acetyl-D-glucosamine 6-phosphate <=> N-Acetylmuramic acid 6-phosphate. (R)-Lactate + N-Acetyl-D-glucosamine 6-phosphate <=> N-Acetylmuramic acid 6-phosphate + H2O (R08555, EC 4.2.1.126). Catalysed by N-acetylmuramic acid 6-phosphate etherase: murQ (BSU6051_01700).
  3-(Methylthio)propanoate <=> 1,2-Dihydroxy-5-(methylthio)pent-1-en-3-one. 1,2-Dihydroxy-5-(methylthio)pent-1-en-3-one + Oxygen <=> 3-(Methylthio)propanoate + Formate + CO (R07363, EC 1.13.11.53). Catalysed by 1,2-dihydroxy-3-keto-5-methylthiopentene dioxygenase: mtnD.
  Phytic acid <=> D-myo-Inositol 1,2,4,5,6-pentakisphosphate. Phytic acid + H2O <=> D-myo-Inositol 1,2,4,5,6-pentakisphosphate + Orthophosphate (R03371, EC 3.1.3.8). Catalysed by 3-phytase: phy (BSU6051_19800).
  Lactosylceramide <=> Globotriaosylceramide. H2O + Globotriaosylceramide <=> D-Galactose + Lactosylceramide (R05961, EC 3.2.1.22). Catalysed by alpha-galactosidase: melA.
  Pectate <=> 4-(4-Deoxy-alpha-D-gluc-4-enuronosyl)-D-galacturonate. Pectate <=> 4-(4-Deoxy-alpha-D-gluc-4-enuronosyl)-D-galacturonate + Pectate (R02361, EC 4.2.2.2). Catalysed by pectate lyase: pel (BSU6051_07560); pectate lyase C: pelC (BSU6051_34950).
  5-Dehydro-4-deoxy-D-glucuronate <=> (4S)-4,6-Dihydroxy-2,5-dioxohexanoate (R04383, EC 5.3.1.17). Catalysed by 4-deoxy-L-threo-5-hexosulose-uronate ketol-isomerase: kduI (BSU6051_22130).
  CDP-diacylglycerol <=> Phosphatidylglycerophosphate. CDP-diacylglycerol + sn-Glycerol 3-phosphate <=> CMP + Phosphatidylglycerophosphate (R01801, EC 2.7.8.5). Catalysed by CDP-diacylglycerol---glycerol-3-phosphate 3-phosphatidyltransferase: pgsA (BSU6051_16920).
  Phosphatidylglycerophosphate <=> Phosphatidylglycerol. Phosphatidylglycerophosphate + H2O <=> Phosphatidylglycerol + Orthophosphate (R02029, EC 3.1.3.27). Catalysed by phosphatidylglycerophosphatase: yqeG (BSU6051_25680).
  Cardiolipin <=> Phosphatidylglycerol. 2 Phosphatidylglycerol <=> Cardiolipin + Glycerol (R07390, EC 2.7.8.-). Catalysed by cardiolipin synthase A/B: clsB (BSU6051_37190), ywiE (BSU6051_37240).
  D-Glucose 6-phosphate <=> D-Glucose. ATP + D-Glucose <=> ADP + D-Glucose 6-phosphate (R00299, EC 2.7.1.2). Catalysed by glucokinase: glcK.
  D-Glucose 6-phosphate <=> D-Fructose 6-phosphate (R00771, EC 5.3.1.9). Catalysed by glucose-6-phosphate isomerase: pgi.
  D-Ornithine <=> 5-Amino-2-oxopentanoic acid. D-Ornithine + 2-Oxo acid <=> 5-Amino-2-oxopentanoic acid + D-Amino acid (R02459, EC 2.6.1.21). Catalysed by D-alanine transaminase: dat.
  Lactosylceramide <=> Glucosylceramide. Lactosylceramide + H2O <=> Glucosylceramide + D-Galactose (R03355, EC 3.2.1.23). Catalysed by beta-galactosidase: yesZ.
  Glutathione <=> Cys-Gly. Glutathione + H2O <=> Cys-Gly + L-Glutamate (R00494, EC 3.4.19.13). Catalysed by gamma-glutamyltranspeptidase / glutathione hydrolase: ggt (BSU6051_18410), ywrD (BSU6051_36100).
  Cys-Gly <=> Glycine + L-Cysteine. Cys-Gly + H2O <=> L-Cysteine + Glycine (R00899, EC 3.4.11.1). Catalysed by leucyl aminopeptidase: pepA (BSU6051_32050).
  Glutathione <=> (5-L-Glutamyl)-L-amino acid. Glutathione + L-Amino acid <=> Cys-Gly + (5-L-Glutamyl)-L-amino acid (R01262, EC 2.3.2.2). Catalysed by gamma-glutamyltranspeptidase / glutathione hydrolase: ggt, ywrD.
  R-S-Glutathione <=> R-S-Cysteinylglycine. R-S-Glutathione + H2O <=> R-S-Cysteinylglycine + L-Glutamate (R03916, EC 2.3.2.2). Catalysed by gamma-glutamyltranspeptidase / glutathione hydrolase: ggt, ywrD.
  R-S-Cysteinylglycine <=> S-Substituted L-cysteine. R-S-Cysteinylglycine + H2O <=> S-Substituted L-cysteine + Glycine (R04951, EC 3.4.11.1). Catalysed by leucyl aminopeptidase: pepA.
  Glutathione disulfide <=> Glutathione. Hydrogen peroxide + 2 Glutathione <=> Glutathione disulfide + 2 H2O (R00274, EC 1.11.1.9). Catalysed by glutathione peroxidase: bsaA (BSU6051_21900).
